EMBL GEMs Lactobacillus acidophilus NCFM: Alanine and Aspartate Metabolism
Organism: Lactobacillus acidophilus NCFM
6 reactions and 6 genes.
The model file names no subsystems; reactions are grouped by the subsystem or pathway that their identifiers have in BiGG, VMH, KEGG or MetaCyc, so a group may be only a fragment of its pathway.

1. Alanine racemase (ALAR), EC 5.1.1.1
   L-Alanine ⇌ D-Alanine  (cytosol)
   Genes: YP_193193.1

2. L-alanine transaminase (ALATA_L), EC 2.6.1.2
   2-Oxoglutarate + L-Alanine ⇌ L-Glutamate + Pyruvate  (cytosol)
   Genes: YP_193822.1

3. E L-alanine-alpha-keto acid aminotransferase (ASPTA6), EC 2.6.1.12
   L-Alanine + Oxaloacetate ⇌ L-Aspartate + Pyruvate  (cytosol)

4. Asparagine synthase (glutamine-hydrolysing) (ASNS1), EC 6.3.5.4
   L-Aspartate + ATP + L-Glutamine + H2O → AMP + L-Asparagine + L-Glutamate + H+ + Diphosphate  (cytosol)
   Genes: YP_193090.1 or YP_194403.1

5. L-asparaginase (ASNN), EC 3.5.1.38
   L-Asparagine + H2O → L-Aspartate + Ammonium  (cytosol)
   Genes: YP_194530.1

6. Asparagine synthetase (ASNS2), EC 6.3.1.1
   L-Aspartate + ATP + Ammonium → AMP + L-Asparagine + H+ + Diphosphate  (cytosol)
   Genes: YP_194725.1